AGORA2 Lactococcus lactis subsp cremoris SK11: Terpenoid backbone biosynthesis
Organism: Lactococcus lactis subsp cremoris SK11
6 reactions and 5 genes.
Reactions are grouped by the subsystem they have in other AGORA2 strains.

1. 1-deoxy-D-xylulose 5-phosphate synthase (DXPS), EC 4.1.3.37
   Glyceraldehyde 3-phosphate + H+ + Pyruvate → CO2 + 1-deoxy-D-xylulose 5-phosphate  (cytoplasm)
   Genes: LACR_RS07570 or LACR_RS08905

2. geranylgeranyltranstransferase (GGTT), EC 2.5.1.81
   2-trans,6-trans,10-trans-geranylgeranyl diphosphate(3-) + Isopentenyl diphosphate → all-trans-Pentaprenyl diphosphate + Diphosphate  (cytoplasm)
   Genes: LACR_RS00920 or LACR_RS07065 or LACR_RS07060

3. trans-pentaprenyltranstransferase (PPTT), EC 2.5.1.90
   Isopentenyl diphosphate + all-trans-Pentaprenyl diphosphate → all-trans-Hexaprenyl diphosphate + Diphosphate  (cytoplasm)
   Genes: LACR_RS07065 or LACR_RS00920 or LACR_RS07060

4. trans-hexaprenyltranstransferase (HEXTT), EC 2.5.1.30
   all-trans-Hexaprenyl diphosphate + Isopentenyl diphosphate → all-trans-Heptaprenyl diphosphate + Diphosphate  (cytoplasm)
   Genes: LACR_RS07060 and (LACR_RS07065 or LACR_RS00920)

5. all-trans-Heptaprenyltransferase (HETT), EC 2.5.1.90
   all-trans-Heptaprenyl diphosphate + Isopentenyl diphosphate → all-trans-Octaprenyl diphosphate + Diphosphate  (cytoplasm)

6. prenyl transferase (PREN), EC 2.5.1.30
   Farnesyl diphosphate + 4 Isopentenyl diphosphate → all-trans-Heptaprenyl diphosphate + 4 Diphosphate  (cytoplasm)

Genes: LACR_RS07570, LACR_RS08905, LACR_RS00920, LACR_RS07065, LACR_RS07060